Transport reactions in Homo sapiens (part 18 of 20)
Subsystem of blankName (QuantitativeBiology/ai-hackathon-humangem), a genome-scale metabolic model of Homo sapiens. It holds 4157 reactions and 563 genes.

3606. Transport (ATP-Dependent) into Extracellular Space (MAR11794), EC 3.6.3.44
   5,15-DiHETE [cytosol] + ATP [cytosol] + H2O [cytosol] -> ADP [cytosol] + H+ [cytosol] + Pi [cytosol] + 5,15-DiHETE [extracellular]
   Genes: ABCC1 or ABCC4
   Evidence: PMID 18353444, 23945567

3607. Transport (ATP-Dependent) into Extracellular Space (MAR11795)
   15-deoxy-prostaglandin J2 [cytosol] + ATP [cytosol] + H2O [cytosol] -> ADP [cytosol] + H+ [cytosol] + Pi [cytosol] + 15-deoxy-prostaglandin J2 [extracellular]
   Genes: ABCC1 or ABCC4
   Evidence: PMID 12835412, 18353444

3608. Transport (ATP-Dependent) into Extracellular Space (MAR11796), EC 3.6.3.44
   11-dehydro-thromboxane B2 [cytosol] + ATP [cytosol] + H2O [cytosol] -> ADP [cytosol] + H+ [cytosol] + Pi [cytosol] + 11-dehydro-thromboxane B2 [extracellular]
   Genes: ABCC1 or ABCC4
   Evidence: PMID 12835412, 18353444

3609. Transport by Ent1/Ent2 into Extracellular Space (MAR11801)
   quinonoid dihydrobiopterin [extracellular] <-> quinonoid dihydrobiopterin [cytosol]
   Genes: SLC29A1 or SLC29A2
   Evidence: PMID 20956085

3610. Export Mediated by ATP Binding Cassette (ABC) Transporters (MAR11802), EC 3.6.3.44
   ATP [cytosol] + H2O [cytosol] + sphingosine-1-phosphate [cytosol] -> ADP [cytosol] + H+ [cytosol] + Pi [cytosol] + sphingosine-1-phosphate [extracellular]
   Genes: ABCC1 or ABCA1

3611. Facilitated Diffusion Through Uniport Octs Transporters into Extracellular Space (MAR11807)
   1,3-diaminopropane [cytosol] <-> 1,3-diaminopropane [extracellular]
   Genes: SLC22A2 or SLC22A3 or SLC22A1
   Evidence: PMID 23458604, 21128598

3612. (3, 4-Dihydroxyphenyl)Acetate (Dopac) Transport, Cytosol (MAR11812)
   3,4-dihydroxyphenylacetate [cytosol] <-> 3,4-dihydroxyphenylacetate [extracellular]
   Genes: SLC22A8 or SLC22A6
   Evidence: PMID 14737013

3613. 3, 4-Dihydroxymandelate Transport, Cytosol (MAR11813)
   3,4-dihydroxymandelate [cytosol] <-> 3,4-dihydroxymandelate [extracellular]
   Genes: SLC22A8 or SLC22A6
   Evidence: PMID 14737013

3614. 5-Methoxytryptophol Transport, Cytosol (MAR11814)
   5-methoxytryptophol [cytosol] <-> 5-methoxytryptophol [extracellular]
   Genes: SLC22A8 or SLC22A6
   Evidence: PMID 14737013

3615. Transport of Isobutyrylglycine into Cytosol (MAR11816)
   isobutyrylglycine [mitochondria] -> isobutyrylglycine [cytosol]
   Evidence: PMID 20836999

3616. Transport of Isobutyrylglycine into Extracellular Space (MAR11817), EC 3.1.2.2
   isobutyrylglycine [cytosol] -> isobutyrylglycine [extracellular]
   Evidence: PMID 20836999

3617. Transport of N-Acetyl-L-Cysteine into Cytosol (MAR11819)
   N-acetyl-L-cysteine [mitochondria] <-> N-acetyl-L-cysteine [cytosol]

3618. Transport of N-Acetyl-L-Cysteine into Extracellular Space (MAR11820)
   N-acetyl-L-cysteine [cytosol] <-> N-acetyl-L-cysteine [extracellular]

3619. Transport of Trans-4-Coumarate, Mitochondrial (MAR11822)
   4-coumarate [mitochondria] <-> 4-coumarate [cytosol]

3620. Transport of 4-Hydroxybenzoate, Extracellular Space (MAR11824)
   4-hydroxybenzoate [cytosol] -> 4-hydroxybenzoate [extracellular]

3621. Transport of Succinic Semialdehyde, Mitochondrial (MAR11825)
   succinate semialdehyde [mitochondria] <-> succinate semialdehyde [cytosol]

3622. Transport of Succinic Semialdehyde, Extracellular Space (MAR11826), EC 3.1.2.2
   succinate semialdehyde [cytosol] <-> succinate semialdehyde [extracellular]

3623. Transport of 15(R)-HEPE, Endoplasmatic Reticulum, Active Transport (MAR11828)
   15(R)-HEPE [endoplasmic reticulum] + ATP [endoplasmic reticulum] + H2O [endoplasmic reticulum] -> 15(R)-HEPE [cytosol] + ADP [endoplasmic reticulum] + H+ [endoplasmic reticulum] + Pi [endoplasmic reticulum]
   Evidence: PMID 24653705, 9831619, 5555776, 23104810

3624. Transport of 15(R)-HEPE, Extracellular Space, Active Transport (MAR11829), EC 3.1.2.2
   15(R)-HEPE [cytosol] + ATP [cytosol] + H2O [cytosol] -> ADP [cytosol] + H+ [cytosol] + Pi [cytosol] + 15(R)-HEPE [extracellular]
   Evidence: PMID 24653705, 9831619, 5555776, 23104810

3625. Transport of Succinic Semialdehyde, Mitochondrial (MAR11831)
   ecgonine-methyl ester [endoplasmic reticulum] <-> ecgonine-methyl ester [cytosol]

3626. Transport of Succinic Semialdehyde, Extracellular Space (MAR11832)
   ecgonine-methyl ester [cytosol] <-> ecgonine-methyl ester [extracellular]

3627. Transport of 12 Hydroxy Arachidonic Acid, Endoplasmatic Reticulum, Active Transport (MAR11834)
   12-hydroxy-arachidonate [endoplasmic reticulum] + ATP [endoplasmic reticulum] + H2O [endoplasmic reticulum] -> ADP [endoplasmic reticulum] + H+ [endoplasmic reticulum] + Pi [endoplasmic reticulum] + 12-hydroxy-arachidonate [cytosol]
   Evidence: PMID 9831619, 5555776, 23104810

3628. Transport of 12 Hydroxy Arachidonic Acid, Extracellular Space, Active Transport (MAR11835)
   ATP [cytosol] + H2O [cytosol] + 12-hydroxy-arachidonate [cytosol] -> ADP [cytosol] + H+ [cytosol] + Pi [cytosol] + 12-hydroxy-arachidonate [extracellular]
   Evidence: PMID 9831619, 5555776, 23104810

3629. Transport of 18 Hydroxy Arachidonic Acid, Endoplasmatic Reticulum, Active Transport (MAR11837)
   18-hydroxy-arachidonate [endoplasmic reticulum] + ATP [endoplasmic reticulum] + H2O [endoplasmic reticulum] -> ADP [endoplasmic reticulum] + H+ [endoplasmic reticulum] + Pi [endoplasmic reticulum] + 18-hydroxy-arachidonate [cytosol]
   Evidence: PMID 9831619, 5555776, 23104810

3630. Transport of 18 Hydroxy Arachidonic Acid, Extracellular Space, Active Transport (MAR11838)
   ATP [cytosol] + H2O [cytosol] + 18-hydroxy-arachidonate [cytosol] -> ADP [cytosol] + H+ [cytosol] + Pi [cytosol] + 18-hydroxy-arachidonate [extracellular]
   Evidence: PMID 9831619, 5555776, 23104810

3631. Transport of Squalene, Endoplasmatic Reticulum, within Chylomicron (MAR11840)
   squalene [endoplasmic reticulum] -> squalene [cytosol]
   Evidence: PMID 10998465

3632. Transport of Squalene, Extracellular Space, within Chylomicron (MAR11841)
   squalene [cytosol] -> squalene [extracellular]
   Evidence: PMID 10998465

3633. Transport of 5-Guanidino-2-Oxopentanoic Acid, Peroxisomal (MAR11845)
   5-guanidino-2-oxopentanoate [peroxisome] <-> 5-guanidino-2-oxopentanoate [cytosol]

3634. Transport of 5-Guanidino-2-Oxopentanoic Acid, Extracellular (MAR11846)
   5-guanidino-2-oxopentanoate [cytosol] <-> 5-guanidino-2-oxopentanoate [extracellular]

3635. Transport of 3Beta-Hydroxyandrost-5-En-17-One (MAR11849)
   ATP [cytosol] + dehydroepiandrosterone [cytosol] + H2O [cytosol] -> ADP [cytosol] + H+ [cytosol] + Pi [cytosol] + dehydroepiandrosterone [extracellular]
   Evidence: PMID 15448171

3636. Transport of 16Alpha-Hydroxydehydroepiandrosterone, Endoplasmatic Reticulum (MAR11851)
   16alpha-hydroxydehydroepiandrosterone [endoplasmic reticulum] + ATP [cytosol] + H2O [cytosol] -> ADP [cytosol] + H+ [cytosol] + Pi [cytosol] + 16alpha-hydroxydehydroepiandrosterone [cytosol]
   Evidence: PMID 15290871

3637. Transport of 16Alpha-Hydroxydehydroepiandrosterone, Extracellular (MAR11758)
   ATP [cytosol] + H2O [cytosol] + 16alpha-hydroxydehydroepiandrosterone [cytosol] -> ADP [cytosol] + H+ [cytosol] + Pi [cytosol] + 16alpha-hydroxydehydroepiandrosterone [extracellular]
   Genes: ABCB1
   Evidence: PMID 15290871

3638. Transport of 5Alpha-Androstane-3, 17-Dione, Endoplasmatic Reticulum (MAR11854)
   5alpha-androstane-3,17-dione [endoplasmic reticulum] + ATP [cytosol] + H2O [cytosol] -> 5alpha-androstane-3,17-dione [cytosol] + ADP [cytosol] + H+ [cytosol] + Pi [cytosol]
   Evidence: PMID 15290871

3639. Transport of 5Alpha-Androstane-3, 17-Dione, Extracellular (MAR11760)
   5alpha-androstane-3,17-dione [cytosol] + ATP [cytosol] + H2O [cytosol] -> ADP [cytosol] + H+ [cytosol] + Pi [cytosol] + 5alpha-androstane-3,17-dione [extracellular]
   Genes: ABCB1
   Evidence: PMID 15290871

3640. Transport of Estrone, Extracellular (MAR11857)
   ATP [cytosol] + estrone [cytosol] + H2O [cytosol] -> ADP [cytosol] + H+ [cytosol] + Pi [cytosol] + estrone [extracellular]
   Evidence: PMID 15290871, 11105986

3641. Transport of 2-Hydroxyestrone, Extracellular (MAR11859)
   2-hydroxyestrone [cytosol] + ATP [cytosol] + H2O [cytosol] -> ADP [cytosol] + H+ [cytosol] + Pi [cytosol] + 2-hydroxyestrone [extracellular]
   Evidence: PMID 15290871, 11105986

3642. Transport of Cholesterol-Ester-Palm, Endoplasmatic Reticulum, within Lipoproteins (MAR11872)
   cholesterol-ester-palm [endoplasmic reticulum] -> cholesterol-ester-palm [cytosol]
   Evidence: PMID 10998465

3643. Transport of Cholesterol-Ester-Palm, Extracellular Space, within Lipoproteins (MAR11873)
   cholesterol-ester-palm [cytosol] -> cholesterol-ester-palm [extracellular]
   Evidence: PMID 10998465

3644. Transport of (24S)-24-Hydroxycholesterol, Endoplasmatic Reticulum, within Lipoproteins (MAR11877)
   24-hydroxycholesterol [endoplasmic reticulum] -> 24-hydroxycholesterol [cytosol]
   Evidence: PMID 10998465

3645. Transport of (24S)-24-Hydroxycholesterol, Extracellular Space, within Lipoproteins (MAR11878)
   24-hydroxycholesterol [cytosol] -> 24-hydroxycholesterol [extracellular]
   Evidence: PMID 10998465

3646. Transport of 25-Hydroxycholesterol, Endoplasmatic Reticulum, within Lipoproteins (MAR11882)
   25-hydroxycholesterol [endoplasmic reticulum] -> 25-hydroxycholesterol [cytosol]
   Evidence: PMID 10998465

3647. Transport of 25-Hydroxycholesterol, Extracellular Space, within Lipoproteins (MAR11883)
   25-hydroxycholesterol [cytosol] -> 25-hydroxycholesterol [extracellular]
   Evidence: PMID 10998465

3648. Transport of Desmosterol, Endoplasmatic Reticulum, within Lipoproteins (MAR11885)
   desmosterol [endoplasmic reticulum] -> desmosterol [cytosol]
   Evidence: PMID 10998465

3649. Transport of Desmosterol, Extracellular Space, within Lipoproteins (MAR11886)
   desmosterol [cytosol] -> desmosterol [extracellular]
   Evidence: PMID 10998465

3650. Transport of 3-Iodo-L-Tyrosine (MAR11890)
   3-iodo-L-tyrosine [cytosol] + Na+ [extracellular] <-> Na+ [cytosol] + 3-iodo-L-tyrosine [extracellular]

3651. Transport of 3, 5-Diiodo-L-Tyrosine (MAR11892)
   3,5-diiodo-L-tyrosine [cytosol] + Na+ [extracellular] <-> Na+ [cytosol] + 3,5-diiodo-L-tyrosine [extracellular]

3652. Transport of 13-Cis-Retinoate (MAR11894)
   13-cis-retinoate [cytosol] <-> 13-cis-retinoate [extracellular]

3653. Transport of 9-Cis-Retinoate (MAR11896)
   9-cis-retinoate [cytosol] <-> 9-cis-retinoate [extracellular]

3654. 2, 5-Dihydroxybenzoate Diffusion, Cytosol (MAR11900)
   2,5-dihydroxybenzoate [cytosol] <-> 2,5-dihydroxybenzoate [extracellular]

3655. Formyl-N-Acetyl-5-Methoxykynurenamine Diffusion, Cytosol (MAR11903)
   formyl-N-acetyl-5-methoxykynurenamine [cytosol] <-> formyl-N-acetyl-5-methoxykynurenamine [extracellular]

3656. Peroxynitrite Diffusion, Cytosol (MAR11905)
   peroxynitrite [cytosol] <-> peroxynitrite [extracellular]
   Evidence: PMID 19267456

3657. Transport of HomocysteineThiolactone (MAR11913)
   homocysteine-thiolactone [cytosol] <-> homocysteine-thiolactone [extracellular]
   Evidence: PMID 22406444

3658. Transport (ATP-Dependent) into Extracellular Space (MAR11915)
   ATP [cytosol] + gamma-glutamyl-cysteine [cytosol] + H2O [cytosol] -> ADP [cytosol] + H+ [cytosol] + Pi [cytosol] + gamma-glutamyl-cysteine [extracellular]
   Evidence: PMID 12897433

3659. Melatonin Diffusion, Cytosol (MAR11919)
   melatonin [cytosol] -> melatonin [extracellular]
   Evidence: PMID 15649735

3660. 6-Hydroxymelatonin Diffusion, Cytosol (MAR11921)
   6-hydroxymelatonin [cytosol] -> 6-hydroxymelatonin [extracellular]

3661. Assumed Passive Diffusion into Extracellular Space (MAR11924)
   picolinic acid [cytosol] <-> picolinic acid [extracellular]

3662. Assumed Passive Diffusion into Extracellular Space (MAR11928)
   uroporphyrin I [cytosol] <-> uroporphyrin I [extracellular]

3663. Assumed Passive Diffusion into Extracellular Space (MAR11931)
   porphobilinogen [cytosol] <-> porphobilinogen [extracellular]

3664. Assumed Passive Diffusion into Extracellular Space (MAR11935)
   propane-1,2-diol [cytosol] <-> propane-1,2-diol [extracellular]

3665. Assumed Passive Diffusion into Extracellular Space (MAR11937)
   S-adenosylmethioninamine [cytosol] <-> S-adenosylmethioninamine [extracellular]
   Evidence: PMID 12031851

3666. Assumed Passive Diffusion into Extracellular Space (MAR11939)
   L-xylulose [cytosol] <-> L-xylulose [extracellular]

3667. Assumed Passive Diffusion into Extracellular Space (MAR11941)
   D-xylulose [cytosol] <-> D-xylulose [extracellular]

3668. Assumed Passive Diffusion into Extracellular Space (MAR11943)
   D-gluconic acid [cytosol] <-> D-gluconic acid [extracellular]

3669. Assumed Passive Diffusion into Extracellular Space (MAR11944)
   malonic-dialdehyde [cytosol] <-> malonic-dialdehyde [extracellular]
   Evidence: PMID 7132582

3670. Assumed Passive Diffusion into Extracellular Space (MAR11946)
   Methanethiol [cytosol] <-> Methanethiol [extracellular]

3671. Assumed Passive Diffusion into Extracellular Space (MAR11950)
   imidazole-4-acetate [extracellular] <-> imidazole-4-acetate [cytosol]

3672. Passive Diffusion into Extracellular Space (MAR11958)
   sphinganine [extracellular] <-> sphinganine [cytosol]
   Evidence: PMID 16009329, 25133174

3673. MAR08737
   sphinganine [cytosol] <-> sphinganine [endoplasmic reticulum]

3674. Sphinganine Intracellular Transport (MAR12100)
   sphinganine [cytosol] <-> sphinganine [nucleus]

3675. Sphinganine Intracellular Transport (MAR12101)
   sphinganine [cytosol] <-> sphinganine [Golgi apparatus]

3676. Assumed Passive Diffusion into Extracellular Space (MAR11963)
   2-arachidonoylglycerol [cytosol] <-> 2-arachidonoylglycerol [extracellular]
   Evidence: PMID 16808043, 25817877

3677. Transport (ATP-Dependent) into Extracellular Space (MAR11968)
   12,13-hydroxyoctadec-9(z)-enoate [cytosol] + ATP [cytosol] + H2O [cytosol] -> ADP [cytosol] + H+ [cytosol] + Pi [cytosol] + 12,13-hydroxyoctadec-9(z)-enoate [extracellular]
   Evidence: PMID 9831619, 5555776, 23104810

3678. Transport (ATP-Dependent) into Extracellular Space (MAR11970)
   9,10-hydroxyoctadec-12(Z)-enoate [cytosol] + ATP [cytosol] + H2O [cytosol] -> ADP [cytosol] + H+ [cytosol] + Pi [cytosol] + 9,10-hydroxyoctadec-12(Z)-enoate [extracellular]
   Evidence: PMID 9831619, 5555776, 23104810

3679. Transport to Extracellular Space (MAR11973)
   fructose-1,6-bisphosphate [cytosol] <-> fructose-1,6-bisphosphate [extracellular]

3680. Transport of Cocaine (MAR11976)
   cocaine [extracellular] <-> cocaine [cytosol]

3681. Transport of Cocaine, Endoplasmic Reticulum (MAR11977)
   cocaine [cytosol] <-> cocaine [endoplasmic reticulum]

3682. Transport of 5-Amino-2-Oxopentanoic Acid, Peroxisome (MAR11980)
   5-amino-2-oxopentanoic acid [peroxisome] <-> 5-amino-2-oxopentanoic acid [cytosol]

3683. Transport of 5-Amino-2-Oxopentanoic Acid, Extracellular (MAR11979)
   5-amino-2-oxopentanoic acid [cytosol] <-> 5-amino-2-oxopentanoic acid [extracellular]

3684. Transport of Lanosterol, Endoplasmic Reticulum (MAR11981)
   lanosterol [endoplasmic reticulum] -> lanosterol [cytosol]

3685. Transport of Lanosterol (MAR11972)
   lanosterol [cytosol] -> lanosterol [extracellular]
   Evidence: PMID 10998465

3686. Transport of Apo B, Extracellular (MAR11986)
   apoB100 [cytosol] <-> apoB100 [extracellular]

3687. Transport of Apo C1, Extracellular (MAR11989)
   apoC1 [cytosol] <-> apoC1 [extracellular]

3688. Transport of Apo C2, Extracellular (MAR11992)
   apoC2 [cytosol] <-> apoC2 [extracellular]

3689. Transport of Apo C3, Extracellular (MAR11995)
   apoC3 [cytosol] <-> apoC3 [extracellular]

3690. Transport of Apo E, Extracellular (MAR11998)
   apoE [cytosol] <-> apoE [extracellular]

3691. Dopamine 4-0-Sulfate Transport (Diffusion) (MAR12006)
   Dopamine 4-O-Sulphate [cytosol] -> Dopamine 4-O-Sulphate [extracellular]
   Evidence: PMID 23826355

3692. Dopamine 4-O-Glucuronide Transport (MAR12008), EC 3.6.3.44
   ATP [cytosol] + H2O [cytosol] + Dopamine-4-O-Glucuronide [cytosol] -> ADP [cytosol] + H+ [cytosol] + Pi [cytosol] + Dopamine-4-O-Glucuronide [extracellular]
   Genes: ABCC1

3693. Dopamine 3-O-Glucuronide Transport (MAR12010), EC 3.6.3.44
   ATP [cytosol] + H2O [cytosol] + Dopamine-3-O-Glucuronide [cytosol] -> ADP [cytosol] + H+ [cytosol] + Pi [cytosol] + Dopamine-3-O-Glucuronide [extracellular]
   Genes: ABCC1
   Evidence: PMID 8640791

3694. Transport of 5-S-Glutathionyl-L-Dopa (MAR12013), EC 3.6.3.44
   5-S-glutathionyl-L-dopa [cytosol] + ATP [cytosol] + H2O [cytosol] -> ADP [cytosol] + H+ [cytosol] + Pi [cytosol] + 5-S-glutathionyl-L-dopa [extracellular]
   Genes: RALBP1 or ABCC1
   Evidence: PMID 9164836

3695. Transport of 5-S-Cysteinyldopa (MAR12016)
   5-S-cysteinyldopa [cytosol] <-> 5-S-cysteinyldopa [extracellular]

3696. Transport of 4-S-Glutathionyl-5, 6-Dihydroxyindoline (MAR12025)
   ATP [cytosol] + H2O [cytosol] + 4-S-Glutathionyl-5,6-Dihydroxyindoline [cytosol] -> ADP [cytosol] + H+ [cytosol] + Pi [cytosol] + 4-S-Glutathionyl-5,6-Dihydroxyindoline [extracellular]

3697. Transport of 5-S-Cysteinyldopamine (MAR12027)
   5-S-Cysteinyldopamine [cytosol] <-> 5-S-Cysteinyldopamine [extracellular]

3698. Transport of 5-S-Glutathionyl-Dopamine (MAR12029), EC 3.6.3.44
   5-S-glutathionyl-dopamine [cytosol] + ATP [cytosol] + H2O [cytosol] -> ADP [cytosol] + H+ [cytosol] + Pi [cytosol] + 5-S-glutathionyl-dopamine [extracellular]
   Genes: RALBP1 or ABCC1

3699. Transport of 6, 7-Dihydroxy-1, 2, 3, 4-Tetrahydroisoquinoline (MAR12031)
   6,7-dihydroxy-1,2,3,4-tetrahydroisoquinoline [cytosol] <-> 6,7-dihydroxy-1,2,3,4-tetrahydroisoquinoline [extracellular]
   Evidence: PMID 8420138

3700. Transport of 6, 7-Dihydroxy-1, 2, 3, 4-Tetrahydroisoquinoline (MAR12033)
   1,2-dehydrosalsolinol [cytosol] <-> 1,2-dehydrosalsolinol [extracellular]
   Evidence: PMID 8420138

3701. Ganglioside Ga1 (Asialo Gm1) Endocytosis (MAR12045)
   GA1 [extracellular] -> GA1 [lysosome]

3702. Ganglioside Gm1A Endocytosis (MAR12046)
   GM1alpha [extracellular] -> GM1alpha [lysosome]

3703. Ganglioside Gm2A Endocytosis (MAR12047)
   GM2alpha [extracellular] -> GM2alpha [lysosome]

3704. Lactosylceramide Endocytosis (MAR12048)
   Galactosyl Glucosyl Ceramide [extracellular] -> Galactosyl Glucosyl Ceramide [Golgi apparatus]

3705. Lactosylceramide Endocytosis (MAR12049)
   Galactosyl Glucosyl Ceramide [extracellular] -> Galactosyl Glucosyl Ceramide [lysosome]

3706. Ganglioside Gd3 Endocytosis (MAR12051)
   GD3 [extracellular] -> GD3 [Golgi apparatus]

3707. Ganglioside Gd3 Endocytosis (MAR12052)
   GD3 [extracellular] -> GD3 [lysosome]

3708. Transport of Gd3, Lysosomal (MAR12122)
   GD3 [lysosome] -> GD3 [cytosol]

3709. Transport of Gd3, Mitochondrial (MAR12123)
   GD3 [cytosol] -> GD3 [mitochondria]

3710. Ganglioside Gm1 Endocytosis (MAR12057)
   Ganglioside Gm1 [extracellular] -> Ganglioside Gm1 [Golgi apparatus]

3711. Ganglioside Gm1 Endocytosis (MAR12058)
   Ganglioside Gm1 [extracellular] -> Ganglioside Gm1 [lysosome]

3712. Ganglioside Gm2 Endocytosis (MAR12059)
   GM2 [extracellular] -> GM2 [Golgi apparatus]

3713. Ganglioside Gm2 Endocytosis (MAR12060)
   GM2 [extracellular] -> GM2 [lysosome]

3714. Ammonia Er Transport, Diffusion (MAR12089)
   NH4+ [cytosol] <-> NH4+ [endoplasmic reticulum]

3715. Omega Hydroxy Testosterone Transport (MAR12090)
   19-hydroxytestosterone [cytosol] <-> 19-hydroxytestosterone [endoplasmic reticulum]

3716. UDPgalactose Transport (Nuclear) (MAR12091)
   UDP-galactose [cytosol] -> UDP-galactose [nucleus]

3717. UDPgalactose Transport, Endoplasmatic Reticulum (MAR12092)
   UDP-galactose [cytosol] -> UDP-galactose [endoplasmic reticulum]

3718. Fatty Acid Intracellular Transport, Mitochondrial (MAR12093)
   (9Z,12Z,15Z,18Z)-tetracosatetraenoyl-CoA [cytosol] <-> (9Z,12Z,15Z,18Z)-tetracosatetraenoyl-CoA [mitochondria]

3719. Fatty Acid Intracellular Transport, Mitochondrial (MAR12094)
   (6Z,9Z,12Z,15Z,18Z)-tetracosapentaenoyl-CoA [cytosol] <-> (6Z,9Z,12Z,15Z,18Z)-tetracosapentaenoyl-CoA [mitochondria]

3720. Fatty Acid Intracellular Transport, Mitochondrial (MAR12095)
   (9Z,12Z,15Z,18Z,21Z)-tetracosapentaenoyl-CoA [cytosol] <-> (9Z,12Z,15Z,18Z,21Z)-tetracosapentaenoyl-CoA [mitochondria]

3721. Phytoceramide Transport, Golgi Apparatus (MAR12098)
   Phytoceramide [cytosol] -> Phytoceramide [Golgi apparatus]

3722. Phytoceramide Transport, Endoplasmatic Reticulum (MAR12099)
   Phytoceramide [cytosol] -> Phytoceramide [endoplasmic reticulum]

3723. Sphingosine Intracellular Transport (MAR12102)
   sphingosine [cytosol] <-> sphingosine [nucleus]

3724. Sphingosine Intracellular Transport (MAR12103)
   sphingosine [cytosol] <-> sphingosine [Golgi apparatus]

3725. Dihydroceramide Transport, Golgi Apparatus (MAR12107)
   dihydroceramide pool [cytosol] -> dihydroceramide pool [Golgi apparatus]

3726. Dihydroceramide Transport, Endoplasmatic Reticulum (MAR12108)
   dihydroceramide pool [cytosol] -> dihydroceramide pool [endoplasmic reticulum]

3727. Phytosphingosine Transport, from Golgi to Cytosol (Flippase?) (MAR12109)
   phytosphingosine [Golgi apparatus] -> phytosphingosine [cytosol]

3728. Phytosphingosine Transport, from Er to Cytosol (Flippase?) (MAR12110)
   phytosphingosine [endoplasmic reticulum] -> phytosphingosine [cytosol]

3729. Transport of 3, 4-Dihydroxyphenylethanol via Passive Diffusion (MAR12113)
   3,4-Dihydroxyphenylethanol [extracellular] <-> 3,4-Dihydroxyphenylethanol [cytosol]

3730. Galactocerebroside Intracellular Transport (MAR12115)
   D-galactosyl-N-acylsphingosine [cytosol] <-> D-galactosyl-N-acylsphingosine [endoplasmic reticulum]

3731. Galactocerebroside Intracellular Transport (MAR12116)
   D-galactosyl-N-acylsphingosine [cytosol] <-> D-galactosyl-N-acylsphingosine [nucleus]

3732. Ceramide Transport Protei (MAR12117)
   ceramide pool [cytosol] <-> ceramide pool [nucleus]

3733. Transport of Gd1A (MAR12118)
   GD1a [Golgi apparatus] -> GD1a [cytosol]

3734. Transport of Gd1A (MAR12119)
   GD1a [cytosol] -> GD1a [nucleus]

3735. ADP/ATP Transporter, Golgi (MAR12120)
   ADP [Golgi apparatus] + ATP [cytosol] -> ADP [cytosol] + ATP [Golgi apparatus]

3736. Transport of Gd1B (MAR12121)
   GD1b [cytosol] <-> GD1b [lysosome]

3737. Adenosine 3', 5'-Bisphosphate Lysosome Transport (MAR12124)
   PAP [lysosome] -> PAP [cytosol]

3738. Glucuronidated bile acid excretion (CA-24G) (MAR12169)
   ATP [cytosol] + H2O [cytosol] + Cholic acid-24glucuronide, CA-24G [cytosol] -> ADP [cytosol] + H+ [cytosol] + Pi [cytosol] + Cholic acid-24glucuronide, CA-24G [extracellular]
   Genes: ABCC2 or ABCC3 or ABCG2
   Evidence: PMID 10529008, 25210150

3739. Glucuronidated Compound Transport (CA-24G) (MAR12170)
   Cholic acid-24glucuronide, CA-24G [cytosol] <-> Cholic acid-24glucuronide, CA-24G [endoplasmic reticulum]

3740. Glucuronidated bile acid excretion (CDCA-24G) (MAR12176)
   ATP [cytosol] + H2O [cytosol] + Chenodeoxycholic acid-24glucuronide, CDCA-24G [cytosol] -> ADP [cytosol] + H+ [cytosol] + Pi [cytosol] + Chenodeoxycholic acid-24glucuronide, CDCA-24G [extracellular]
   Genes: ABCC2 or ABCB11 or ABCC3 or ABCG2
   Evidence: PMID 10529008, 25210150

3741. Glucuronidated Compound Transport (CDCA-24G) (MAR12177)
   Chenodeoxycholic acid-24glucuronide, CDCA-24G [cytosol] <-> Chenodeoxycholic acid-24glucuronide, CDCA-24G [endoplasmic reticulum]

3742. Glucuronidated bile acid excretion (CDCA-3G) (MAR12180)
   ATP [cytosol] + H2O [cytosol] + Chenodeoxycholic acid-3glucuronide, CDCA-3G [cytosol] -> ADP [cytosol] + H+ [cytosol] + Pi [cytosol] + Chenodeoxycholic acid-3glucuronide, CDCA-3G [extracellular]
   Genes: ABCC2 or ABCB11 or ABCC3 or ABCG2
   Evidence: PMID 10529008, 25210150

3743. Glucuronidated Compound Transport (CDCA-3G) (MAR12181)
   Chenodeoxycholic acid-3glucuronide, CDCA-3G [cytosol] <-> Chenodeoxycholic acid-3glucuronide, CDCA-3G [endoplasmic reticulum]

3744. Glucuronidated bile acid excretion (DCA-24g) (MAR12189)
   ATP [cytosol] + H2O [cytosol] + Deoxycholic acid-24glucuronide, CDA-24G [cytosol] -> ADP [cytosol] + H+ [cytosol] + Pi [cytosol] + Deoxycholic acid-24glucuronide, CDA-24G [extracellular]
   Genes: ABCC2 or ABCB11 or ABCC3 or ABCG2
   Evidence: PMID 10529008, 25210150

3745. Glucuronidated Compound Transport (DCA-24g) (MAR12190)
   Deoxycholic acid-24glucuronide, CDA-24G [cytosol] <-> Deoxycholic acid-24glucuronide, CDA-24G [endoplasmic reticulum]

3746. Glucuronidated bile acid excretion (DCA-3G) (MAR12193)
   ATP [cytosol] + H2O [cytosol] + Deoxycholic acid-3glucuronide, CDA-3G [cytosol] -> ADP [cytosol] + H+ [cytosol] + Pi [cytosol] + Deoxycholic acid-3glucuronide, CDA-3G [extracellular]
   Genes: ABCC2 or ABCB11 or ABCC3 or ABCG2
   Evidence: PMID 10529008, 25210150

3747. Glucuronidated Compound Transport (DCA-3G) (MAR12194)
   Deoxycholic acid-3glucuronide, CDA-3G [cytosol] <-> Deoxycholic acid-3glucuronide, CDA-3G [endoplasmic reticulum]

3748. Glucuronidated bile acid excretion (HCA-24G) (MAR12248)
   ATP [cytosol] + H2O [cytosol] + Hyocholic acid-24glucuronide, HCA-24G [cytosol] -> ADP [cytosol] + H+ [cytosol] + Pi [cytosol] + Hyocholic acid-24glucuronide, HCA-24G [extracellular]
   Genes: ABCC2 or ABCB11 or ABCC3 or ABCG2
   Evidence: PMID 10529008, 25210150

3749. Glucuronidated Compound Transport (HCA-24G) (MAR12249)
   Hyocholic acid-24glucuronide, HCA-24G [cytosol] <-> Hyocholic acid-24glucuronide, HCA-24G [endoplasmic reticulum]

3750. Glucuronidated bile acid excretion (HCA-6G) (MAR12252)
   ATP [cytosol] + H2O [cytosol] + Hyocholic acid-6glucuronide, HCA-6G [cytosol] -> ADP [cytosol] + H+ [cytosol] + Pi [cytosol] + Hyocholic acid-6glucuronide, HCA-6G [extracellular]
   Genes: ABCC2 or ABCB11 or ABCC3 or ABCG2
   Evidence: PMID 10529008, 25210150

3751. Glucuronidated Compound Transport (HCA-6G) (MAR12253)
   Hyocholic acid-6glucuronide, HCA-6G [cytosol] <-> Hyocholic acid-6glucuronide, HCA-6G [endoplasmic reticulum]

3752. Glucuronidated bile acid excretion (HDCA-24G) (MAR12256)
   ATP [cytosol] + H2O [cytosol] + Hyodeoxycholic acid-24glucuronide, HDCA-24G [cytosol] -> ADP [cytosol] + H+ [cytosol] + Pi [cytosol] + Hyodeoxycholic acid-24glucuronide, HDCA-24G [extracellular]
   Genes: ABCC2 or ABCB11 or ABCC3 or ABCG2
   Evidence: PMID 10529008, 25210150

3753. Glucuronidated Compound Transport (HDCA-24G) (MAR12257)
   Hyodeoxycholic acid-24glucuronide, HDCA-24G [cytosol] <-> Hyodeoxycholic acid-24glucuronide, HDCA-24G [endoplasmic reticulum]

3754. Glucuronidated bile acid excretion (HDCA-6G) (MAR12260)
   ATP [cytosol] + H2O [cytosol] + Hyodeoxycholic acid-6glucuronide, HDCA-6G [cytosol] -> ADP [cytosol] + H+ [cytosol] + Pi [cytosol] + Hyodeoxycholic acid-6glucuronide, HDCA-6G [extracellular]
   Genes: ABCC2 or ABCB11 or ABCC3 or ABCG2
   Evidence: PMID 10529008, 25210150

3755. Glucuronidated Compound Transport (HDCA-6G) (MAR12261)
   Hyodeoxycholic acid-6glucuronide, HDCA-6G [cytosol] <-> Hyodeoxycholic acid-6glucuronide, HDCA-6G [endoplasmic reticulum]

3756. Glucuronidated bile acid excretion (LCA-24G) (MAR12274)
   ATP [cytosol] + H2O [cytosol] + Lithocholic acid-24glucuronide, CDCA-24G [cytosol] -> ADP [cytosol] + H+ [cytosol] + Pi [cytosol] + Lithocholic acid-24glucuronide, CDCA-24G [extracellular]
   Genes: ABCC2 or ABCB11 or ABCC3 or ABCG2
   Evidence: PMID 10529008, 25210150

3757. Glucuronidated Compound Transport (LCA-24G) (MAR12275)
   Lithocholic acid-24glucuronide, CDCA-24G [cytosol] <-> Lithocholic acid-24glucuronide, CDCA-24G [endoplasmic reticulum]

3758. Glucuronidated bile acid excretion (LCA-3G) (MAR12278)
   ATP [cytosol] + H2O [cytosol] + Lithocholic acid-3glucuronide, CDCA-3G [cytosol] -> ADP [cytosol] + H+ [cytosol] + Pi [cytosol] + Lithocholic acid-3glucuronide, CDCA-3G [extracellular]
   Genes: ABCC2 or ABCB11 or ABCC3 or ABCG2
   Evidence: PMID 10529008, 25210150

3759. Glucuronidated Compound Transport (LCA-3G) (MAR12279)
   Lithocholic acid-3glucuronide, CDCA-3G [cytosol] <-> Lithocholic acid-3glucuronide, CDCA-3G [endoplasmic reticulum]

3760. Bile salt transport (hyodeoxycholic acid) (MAR12283)
   hyodeoxycholate [cytosol] <-> hyodeoxycholate [endoplasmic reticulum]
   Evidence: PMID 15975683

3761. 1A25HVITD2tm (MAR13029)
   1-alpha,25-dihydroxyvitamin D2 [mitochondria] <-> 1-alpha,25-dihydroxyvitamin D2 [cytosol]

3762. 1A25HVITD2t (MAR13028)
   1-alpha,25-dihydroxyvitamin D2 [cytosol] <-> 1-alpha,25-dihydroxyvitamin D2 [extracellular]

3763. GLACtm (MAR13076)
   D-glucurono-6,3-lactone [cytosol] <-> D-glucurono-6,3-lactone [mitochondria]

3764. PIt2mi (MAR13079)
   H+ [inner mitochondria] + Pi [inner mitochondria] -> H+ [mitochondria] + Pi [mitochondria]
   Genes: SLC25A3

3765. Htmi (MAR13080)
   H+ [inner mitochondria] -> H+ [mitochondria]
   Genes: SLC25A14 or UCP1 or SLC25A27 or UCP3 or UCP2

3766. MAR10023
   biomass [cytosol] -> biomass [extracellular]

3767. acyl-CoA pool transport (Cytosol to Peroxisome) (MAR10040)
   acyl-CoA pool [cytosol] <-> acyl-CoA pool [peroxisome]

3768. TAG-chylomicron pool transport (Cytosol to Extracellular) (MAR10042)
   TAG-chylomicron pool [cytosol] -> TAG-chylomicron pool [extracellular]

3769. TAG-chylomicron pool transport (Cytosol to Lysosome) (MAR10043)
   TAG-chylomicron pool [cytosol] <-> TAG-chylomicron pool [lysosome]

3770. 1,2-diacylglycerol-LD-PC pool transport(Cytosol to Golgi apparatus) (MAR10044)
   1,2-diacylglycerol-LD-PC pool [cytosol] <-> 1,2-diacylglycerol-LD-PC pool [Golgi apparatus]

3771. 1,2-diacylglycerol-LD-PC pool transport(Cytosol to Nucleus) (MAR10045)
   1,2-diacylglycerol-LD-PC pool [cytosol] <-> 1,2-diacylglycerol-LD-PC pool [nucleus]

3772. 1,2-diacylglycerol-LD-PC pool transport(Cytosol to Extracellular) (MAR10046)
   1,2-diacylglycerol-LD-PC pool [cytosol] -> 1,2-diacylglycerol-LD-PC pool [extracellular]

3773. 1,2-diacylglycerol-LD-PI pool transport(Cytosol to Extracellular) (MAR10048)
   1,2-diacylglycerol-LD-PI pool [cytosol] <-> 1,2-diacylglycerol-LD-PI pool [nucleus]

3774. CDP-diacylglycerol-CL pool transport(Cytosol to Mitochondria) (MAR10049)
   CDP-diacylglycerol-CL pool [cytosol] <-> CDP-diacylglycerol-CL pool [mitochondria]

3775. fatty acid-chylomicron pool transport(Cytosol to Extracellular) (MAR10050)
   fatty acid-chylomicron pool [cytosol] -> fatty acid-chylomicron pool [extracellular]

3776. fatty acid-VLDL pool transport(Cytosol to Extracellular) (MAR10051)
   fatty acid-VLDL pool [cytosol] -> fatty acid-VLDL pool [extracellular]

3777. phosphatidate-LD-PI pool transport(Cytosol to Mitochondria) (MAR10053)
   phosphatidate-LD-PI pool [cytosol] <-> phosphatidate-LD-PI pool [mitochondria]

3778. phosphatidate-LD-PI pool transport(Cytosol to Endoplasmic reticulum) (MAR10054)
   phosphatidate-LD-PI pool [cytosol] <-> phosphatidate-LD-PI pool [endoplasmic reticulum]

3779. phosphatidate-LD-PI pool transport (Cytosol to Golgi apparatus) (MAR10055)
   phosphatidate-LD-PI pool [cytosol] <-> phosphatidate-LD-PI pool [Golgi apparatus]

3780. phosphatidate-LD-PS pool transport (Cytosol to Endoplasmic reticulum) (MAR10056)
   phosphatidate-LD-PS pool [cytosol] <-> phosphatidate-LD-PS pool [endoplasmic reticulum]

3781. phosphatidate-LD-PS pool transport (Cytosol to Golgi apparatus) (MAR10057)
   phosphatidate-LD-PS pool [cytosol] <-> phosphatidate-LD-PS pool [Golgi apparatus]

3782. protein transport (Cytosol to Endoplasmic reticulum) (MAR10058)
   [protein] [cytosol] <-> [protein] [endoplasmic reticulum]

3783. N-formyl-L-glutamate transport (Cytosol to Extracellular) (MAR10059)
   N-formyl-L-glutamate [cytosol] -> N-formyl-L-glutamate [extracellular]

3784. MAR10073
   ATP [cytosol] + H2O [cytosol] + alpha-muricholic acid [cytosol] -> ADP [cytosol] + H+ [cytosol] + Pi [cytosol] + alpha-muricholic acid [extracellular]
   Genes: ABCB11 or ABCC3
   Evidence: PMID 2018466, 6861760

3785. MAR10075
   ATP [cytosol] + H2O [cytosol] + beta-muricholic acid [cytosol] -> ADP [cytosol] + H+ [cytosol] + Pi [cytosol] + beta-muricholic acid [extracellular]
   Genes: ABCB11 or ABCC3
   Evidence: PMID 2018466, 6861760

3786. MAR10079
   ATP [cytosol] + H2O [cytosol] + tauro-alpha-muricholic acid [cytosol] -> ADP [cytosol] + H+ [cytosol] + Pi [cytosol] + tauro-alpha-muricholic acid [extracellular]
   Genes: ABCB11 or ABCC3
   Evidence: PMID 17404808, 19498215

3787. MAR10100
   ATP [cytosol] + H2O [cytosol] + taurodehydrocholic acid [cytosol] -> ADP [cytosol] + H+ [cytosol] + Pi [cytosol] + taurodehydrocholic acid [extracellular]
   Genes: ABCB11 or ABCC3
   Evidence: PMID 17404808, 19498215

3788. MAR10101
   ATP [cytosol] + H2O [cytosol] + taurohyocholic acid [cytosol] -> ADP [cytosol] + H+ [cytosol] + Pi [cytosol] + taurohyocholic acid [extracellular]
   Genes: ABCB11 or ABCC3
   Evidence: PMID 17404808, 19498215

3789. MAR10102
   ATP [cytosol] + H2O [cytosol] + glycohyocholic acid [cytosol] -> ADP [cytosol] + H+ [cytosol] + Pi [cytosol] + glycohyocholic acid [extracellular]
   Genes: ABCB11 or ABCC3
   Evidence: PMID 17404808, 19498215

3790. MAR10104
   ATP [cytosol] + H2O [cytosol] + murideoxycholic acid [cytosol] -> ADP [cytosol] + H+ [cytosol] + Pi [cytosol] + murideoxycholic acid [extracellular]
   Genes: ABCB11 or ABCC3
   Evidence: PMID 17404808, 19498215

3791. MAR10109
   ATP [cytosol] + H2O [cytosol] + glycodehydrocholic acid [cytosol] -> ADP [cytosol] + H+ [cytosol] + Pi [cytosol] + glycodehydrocholic acid [extracellular]
   Genes: ABCB11 or ABCC3
   Evidence: PMID 17404808, 19498215

3792. MAR10115
   ATP [cytosol] + H2O [cytosol] + tauro-beta-muricholic acid [cytosol] -> ADP [cytosol] + H+ [cytosol] + Pi [cytosol] + tauro-beta-muricholic acid [extracellular]
   Genes: ABCB11 or ABCC3
   Evidence: PMID 17404808, 19498215

3793. MAR10117
   ATP [cytosol] + H2O [cytosol] + tauro-omega-muricholic acid [cytosol] -> ADP [cytosol] + H+ [cytosol] + Pi [cytosol] + tauro-omega-muricholic acid [extracellular]
   Genes: ABCB11 or ABCC3
   Evidence: PMID 17404808, 19498215

3794. MAR10126
   ATP [cytosol] + H2O [cytosol] + glycohyodeoxycholic acid [cytosol] -> ADP [cytosol] + H+ [cytosol] + Pi [cytosol] + glycohyodeoxycholic acid [extracellular]
   Genes: ABCB11 or ABCC3
   Evidence: PMID 17404808, 19498215

3795. MAR13084
   dAMP [cytosol] <-> dAMP [nucleus]

3796. MAR13086
   RNA [nucleus] -> RNA [cytosol]
   Genes: NUP160 and TPR and NDC1 and NUP133 and NUP37 and SEH1L and NUP50 and AAAS and NUP188 and RAE1 and NUP93 and NUP88 and NUP98 and NUP107 and NUP155 and GLE1 and NUP43 and NUP153 and NUP85 and NUP214 and NUP210 and NUP42 and NUP54 and NUP58 and RANBP2 and AHCTF1 and NUP205 and SEC13 and DDX19B and NUP35 and POM121 and NUP62
   Evidence: PMID 25836925

3797. MAR20113
   MAM00185c [cytosol] <-> MAM00185m [mitochondria]

3798. MAR20115
   AMP [cytosol] <-> AMP [peroxisome]
   Genes: SLC25A17
   Evidence: PMID 22185573

3799. MAR20116
   ADP [cytosol] <-> ADP [peroxisome]
   Genes: SLC25A17
   Evidence: PMID 22185573

3800. MAR20118
   CoA [peroxisome] + FMN [cytosol] <-> CoA [cytosol] + FMN [peroxisome]
   Genes: SLC25A17
   Evidence: PMID 22185573

3801. MAR20119
   FAD [peroxisome] + FMN [cytosol] <-> FAD [cytosol] + FMN [peroxisome]
   Genes: SLC25A17
   Evidence: PMID 22185573

3802. MAR20120
   FMN [cytosol] + NAD+ [peroxisome] <-> FMN [peroxisome] + NAD+ [cytosol]
   Genes: SLC25A17
   Evidence: PMID 22185573

3803. MAR20121
   AMP [peroxisome] + FMN [cytosol] <-> AMP [cytosol] + FMN [peroxisome]
   Genes: SLC25A17
   Evidence: PMID 22185573

3804. MAR20122
   ADP [peroxisome] + FMN [cytosol] <-> ADP [cytosol] + FMN [peroxisome]
   Genes: SLC25A17
   Evidence: PMID 22185573

3805. MAR20123
   CoA [peroxisome] + FAD [cytosol] <-> CoA [cytosol] + FAD [peroxisome]
   Genes: SLC25A17
   Evidence: PMID 22185573

3806. MAR20124
   FAD [cytosol] + NAD+ [peroxisome] <-> FAD [peroxisome] + NAD+ [cytosol]
   Genes: SLC25A17
   Evidence: PMID 22185573

3807. MAR20125
   AMP [peroxisome] + FAD [cytosol] <-> AMP [cytosol] + FAD [peroxisome]
   Genes: SLC25A17
   Evidence: PMID 22185573

3808. MAR20126
   ADP [peroxisome] + FAD [cytosol] <-> ADP [cytosol] + FAD [peroxisome]
   Genes: SLC25A17
   Evidence: PMID 22185573

3809. MAR20127
   CoA [peroxisome] + NAD+ [cytosol] <-> CoA [cytosol] + NAD+ [peroxisome]
   Genes: SLC25A17
   Evidence: PMID 22185573

3810. MAR20128
   AMP [peroxisome] + NAD+ [cytosol] <-> AMP [cytosol] + NAD+ [peroxisome]
   Genes: SLC25A17
   Evidence: PMID 22185573

3811. MAR20129
   ADP [peroxisome] + NAD+ [cytosol] <-> ADP [cytosol] + NAD+ [peroxisome]
   Genes: SLC25A17
   Evidence: PMID 22185573

3812. MAR20130
   AMP [cytosol] + CoA [peroxisome] <-> AMP [peroxisome] + CoA [cytosol]
   Genes: SLC25A17
   Evidence: PMID 22185573

3813. MAR20131
   ADP [cytosol] + CoA [peroxisome] <-> ADP [peroxisome] + CoA [cytosol]
   Genes: SLC25A17
   Evidence: PMID 22185573

3814. MAR20165
   GTP [cytosol] <-> GTP [mitochondria]
   Genes: SLC25A36 or SLC25A33
   Evidence: PMID 25320081

3815. Transport (ATP-Dependent) into Extracellular Space (MAR20179)
   (2R)-pristanic acid [cytosol] + ATP [cytosol] + H2O [cytosol] -> (2R)-pristanic acid [extracellular] + ADP [cytosol] + H+ [cytosol] + Pi [cytosol]
   Evidence: PMID 9831619, 5555776, 23104810